AGORA2 Klebsiella pneumoniae UHKPC40: Respiration
Organism: Klebsiella pneumoniae UHKPC40
32 reactions and 19 genes.
Reactions are grouped by the subsystem they have in other AGORA2 strains.

- ADP [cytoplasm] + 4 proton [periplasm] + hydrogenphosphate [cytoplasm] → ATP [cytoplasm] + Water [cytoplasm] + 3 proton [cytoplasm]. ATP synthase (four protons for one ATP), periplasmatic, no gene assigned.
- 2 proton [cytoplasm] + 0.5 O2 [cytoplasm] + Ubiquinol-8 [cytoplasm] → Water [cytoplasm] + 2 proton [periplasm] + Ubiquinone-8 [cytoplasm]. cytochrome oxidase bd (ubiquinol-8: 2 protons), periplasmatic, no gene assigned.
- Formate [cytoplasm] + 3 proton [cytoplasm] + Ubiquinone-8 [cytoplasm] → Carbon dioxide [cytoplasm] + 2 proton [periplasm] + Ubiquinol-8 [cytoplasm]. formate dehydrogenase (quinone-8: 2 protons), periplasmatic, no gene assigned.
- Reduced FMN + Isethionic acid + O2 → FMN + glycolaldehyde + Water + proton + Sulfite in the cytoplasm. FMNH2-dependent monooxygenase (EC 1.14.14.5), encoded by WP_004151832.1 or HK46_RS09515 or WP_002898293.1 or HK46_RS19225 or WP_002915347.1 or HK46_RS10410.
- Reduced FMN + methanesulfonate + O2 → formaldehyde + FMN + Water + proton + Sulfite in the cytoplasm. FMNH2-dependent monooxygenase (methanesulfonate) (EC 1.14.14.34, 1.14.14.5, 1.14.14.), encoded by WP_004151832.1 or WP_002898293.1 or HK46_RS09515 or HK46_RS19225 or WP_002915347.1 or HK46_RS10410.
- ethanesulfonate + Reduced FMN + O2 → Acetaldehyde + FMN + Water + proton + Sulfite in the cytoplasm. FMNH2-dependent monooxygenase (ethanesulfonate), encoded by WP_004151832.1 or WP_002898293.1 or HK46_RS09515 or HK46_RS10410 or HK46_RS19225 or WP_002915347.1.
- butanesulfonate + Reduced FMN + O2 → Butanal + FMN + Water + proton + Sulfite in the cytoplasm. FMNH2-dependent monooxygenase (butanesulfonate) (EC 1.14.14.5), encoded by HK46_RS10410 or WP_002915347.1 or HK46_RS19225 or WP_002898293.1 or WP_004151832.1 or HK46_RS09515.
- Reduced FMN + hexanesulfonate + O2 → FMN + Water + proton + hexanal + Sulfite in the cytoplasm. FMN-dependent monooxygenase (hexanesulfonate), encoded by HK46_RS09515 or WP_004151832.1 or WP_002898293.1 or HK46_RS10410 or WP_002915347.1 or HK46_RS19225.
- Reduced FMN + O2 + sulfoacetate → FMN + glyoxylate + Water + proton + Sulfite in the cytoplasm. FMNH2-dependent monooxygenase (sulfoacetate), encoded by WP_004151832.1 or HK46_RS09515 or WP_002898293.1 or WP_002915347.1 or HK46_RS19225 or HK46_RS10410.
- 2 Fe2+ + proton + Nicotinamide adenine dinucleotide ⇌ 2 Fe3+ + Nicotinamide adenine dinucleotide - reduced in the cytoplasm. Fe2 NAD oxidoreductase, encoded by HK46_RS16620.
- proton + Nicotinamide adenine dinucleotide - reduced + Riboflavin → Nicotinamide adenine dinucleotide + Reduced riboflavin in the cytoplasm. flavin reductase (NAD) (EC 1.5.1.36, 1.5.1.41), encoded by HK46_RS11560.
- Reduced ferredoxin + Nicotinamide adenine dinucleotide phosphate → Oxidized ferredoxin + proton + Nicotinamide adenine dinucleotide phosphate - reduced in the cytoplasm. frdo (EC 1.18.1.2), encoded by HK46_RS06205 or WP_002922904.1 or WP_002898475.1.
- Hydrogen [cytoplasm] + 2 proton [cytoplasm] + Ubiquinone-8 [cytoplasm] → 2 proton [periplasm] + Ubiquinol-8 [cytoplasm]. hydrogenase (ubiquinone-8: 2 protons), periplasmatic, no gene assigned.
- proton + Nicotinamide adenine dinucleotide - reduced + Ubiquinone-8 → Nicotinamide adenine dinucleotide + Ubiquinol-8 in the cytoplasm. NADH dehydrogenase (ubiquinone-8 ) (EC 1.6.5.3), encoded by HK46_RS08805 or WP_002900778.1.
- 4.5 proton [cytoplasm] + Nicotinamide adenine dinucleotide - reduced [cytoplasm] + Ubiquinone-8 [cytoplasm] → 3.5 proton [periplasm] + Nicotinamide adenine dinucleotide [cytoplasm] + Ubiquinol-8 [cytoplasm]. NADH dehydrogenase (ubiquinone-8 & 3.5 protons), periplasmatic, no gene assigned.
- 2 proton [cytoplasm] + Nitrate [cytoplasm] + Ubiquinol-8 [cytoplasm] → Water [cytoplasm] + 2 proton [periplasm] + Nitrite [cytoplasm] + Ubiquinone-8 [cytoplasm]. Nitrate reductase (Ubiquinol-8), periplasmatic, no gene assigned.
- 5 proton + 3 Nicotinamide adenine dinucleotide - reduced + Nitrite → 2 Water + 3 Nicotinamide adenine dinucleotide + Ammonium in the cytoplasm. nitrite Reductase (NADH) (EC 1.7.1.15), encoded by 1284787.3.1853_49.peg or 1284787.3.2357_50.peg.
- 5 proton + 3 Nicotinamide adenine dinucleotide phosphate - reduced + Nitrite → 2 Water + 3 Nicotinamide adenine dinucleotide phosphate + Ammonium in the cytoplasm. Nitrite reductase (NADP) (EC 1.7.1.4), encoded by 1284787.3.1853_49.peg or 1284787.3.2357_50.peg.
- Glycerol 3-phosphate + Chinone ⇌ Dihydroxyacetone phosphate + Hydroquinone in the cytoplasm. sn-glycerol 3-phosphate:quinone oxidoreductase, encoded by WP_002920554.1.
- 4 proton [cytoplasm] + Menaquinol 8 [cytoplasm] + 0.5 O2 [cytoplasm] → Water [cytoplasm] + 4 proton [periplasm] + Menaquinone 8 [cytoplasm]. Cytochrome oxidase, proton pump (Menaquinol), periplasmatic, no gene assigned.
- proton + Menaquinone 8 + Nicotinamide adenine dinucleotide - reduced → Menaquinol 8 + Nicotinamide adenine dinucleotide in the cytoplasm. NADH dehydrogenase (menaquinone-8 & 0 protons) (EC 1.6.5.3), encoded by WP_002900778.1 or HK46_RS08805.
- 2 proton [cytoplasm] + Menaquinol 8 [cytoplasm] + 0.5 O2 [cytoplasm] → Water [cytoplasm] + 2 proton [periplasm] + Menaquinone 8 [cytoplasm]. cytochrome oxidase bd (menaquinol-8: 2 protons), periplasmatic, no gene assigned.
- 3 proton [cytoplasm] + Menaquinone 8 [cytoplasm] + Nicotinamide adenine dinucleotide - reduced [cytoplasm] → 2 proton [periplasm] + Menaquinol 8 [cytoplasm] + Nicotinamide adenine dinucleotide [cytoplasm]. NADH dehydrogenase (menaquinone-8 & 2 protons), periplasmatic, no gene assigned.
- Dimethyl sulfoxide + Menaquinol 8 → Dimethyl sulfide + Water + Menaquinone 8 in the cytoplasm. Dimethyl sulfoxide reductase (Menaquinol 8) (EC 1.8.5.3), encoded by HK46_RS21110 and unknown gene and (HK46_RS01110 or HK46_RS01115).
- Dimethyl sulfoxide [periplasm] + Menaquinol 8 [cytoplasm] → Dimethyl sulfide [periplasm] + Water [periplasm] + Menaquinone 8 [cytoplasm]. Dimethyl sulfoxide reductase (Menaquinol), periplasmatic, no gene assigned.
- 2 proton [cytoplasm] + Menaquinol 8 [cytoplasm] + Nitrate [cytoplasm] → Water [cytoplasm] + 2 proton [periplasm] + Menaquinone 8 [cytoplasm] + Nitrite [cytoplasm]. Nitrate reductase (Menaquinol-8), periplasmatic, no gene assigned.
- proton + Menaquinol 8 + Trimethylamine N-oxide → Water + Menaquinone 8 + trimethylamine in the cytoplasm. Trimethylamine N-oxide reductase (menaquinol 8) (EC 1.6.6.9), encoded by HK46_RS21110 and unknown gene and (HK46_RS01115 or HK46_RS01110).
- 2-Demethylmenaquinol 8 + Dimethyl sulfoxide → 2-Demethylmenaquinone 8 + Dimethyl sulfide + Water in the cytoplasm. Dimethyl sulfoxide reductase (Demethylmenaquinol 8) (EC 1.8.5.3), encoded by HK46_RS21110 and unknown gene and (HK46_RS01115 or HK46_RS01110).
- 2-Demethylmenaquinone 8 [cytoplasm] + 3.8 proton [cytoplasm] + Nicotinamide adenine dinucleotide - reduced [cytoplasm] → 2-Demethylmenaquinol 8 [cytoplasm] + 2.8 proton [periplasm] + Nicotinamide adenine dinucleotide [cytoplasm]. NADH dehydrogenase (demethylmenaquinone-8 & 2.8 protons), periplasmatic, no gene assigned.
- 2-Demethylmenaquinol 8 [cytoplasm] + Dimethyl sulfoxide [periplasm] → 2-Demethylmenaquinone 8 [cytoplasm] + Dimethyl sulfide [periplasm] + Water [periplasm]. Dimethyl sulfoxide reductase (2-demethylmenaquinone), periplasmatic, no gene assigned.
- 2-Demethylmenaquinone 8 + proton + Nicotinamide adenine dinucleotide - reduced → 2-Demethylmenaquinol 8 + Nicotinamide adenine dinucleotide in the cytoplasm. NADH dehydrogenase (demethylmenaquinone-8 & 0 protons) (EC 1.6.5.3), encoded by HK46_RS08805 or WP_002900778.1.
- 2-Demethylmenaquinol 8 + proton + Trimethylamine N-oxide → 2-Demethylmenaquinone 8 + Water + trimethylamine in the cytoplasm. Trimethylamine N-oxide reductase (demethylmenaquinol 8) (EC 1.6.6.9), encoded by unknown gene and HK46_RS21110 and (HK46_RS01110 or HK46_RS01115).

Genes: HK46_RS21110, HK46_RS01110, HK46_RS01115, WP_004151832.1, HK46_RS09515, WP_002898293.1, HK46_RS19225, WP_002915347.1, HK46_RS10410, HK46_RS16620, HK46_RS11560, HK46_RS06205, WP_002922904.1, WP_002898475.1, WP_002900778.1, HK46_RS08805, 1284787.3.1853_49.peg, 1284787.3.2357_50.peg, WP_002920554.1